Cardiolipin Biosynthesis CL(i-12:0/13:0/19:0/22:0) (SMP0305929)

Organism: Mus musculus
Category: Metabolite Pathway / Metabolic

Description
Cardiolipin (CL) is an important component of the inner mitochondrial membrane where it constitutes about 20% of the total lipid composition. It is essential for the optimal function of numerous enzymes that are involved in mitochondrial energy metabolism (Wikipedia). Cardiolipin biosynthesis occurs mainly in the mitochondria, but there also exists an alternative synthesis route for CDP-diacylglycerol that takes place in the endoplasmic reticulum. This second route may supplement this pathway. All membrane-localized enzymes are coloured dark green in the image. First, dihydroxyacetone phosphate (or glycerone phosphate) from glycolysis is used by the cytosolic enzyme glycerol-3-phosphate dehydrogenase [NAD(+)] to synthesize sn-glycerol 3-phosphate. Second, the mitochondrial outer membrane enzyme glycerol-3-phosphate acyltransferase esterifies an acyl-group to the sn-1 position of sn-glycerol 3-phosphate to form 1-acyl-sn-glycerol 3-phosphate (lysophosphatidic acid or LPA). Third, the enzyme 1-acyl-sn-glycerol-3-phosphate acyltransferase converts LPA into phosphatidic acid (PA or 1,2-diacyl-sn-glycerol 3-phosphate) by esterifying an acyl-group to the sn-2 position of the glycerol backbone. PA is then transferred to the inner mitochondrial membrane to continue cardiolipin synthesis. Fourth, magnesium-dependent phosphatidate cytidylyltransferase catalyzes the conversion of PA into CDP-diacylglycerol. Fifth, CDP-diacylglycerol--glycerol-3-phosphate 3-phosphatidyltransferase synthesizes phosphatidylglycerophosphate (PGP). Sixth, phosphatidylglycerophosphatase and protein-tyrosine phosphatase dephosphorylates PGP to form phosphatidylglycerol (PG). Last, cardiolipin synthase catalyzes the synthesis of cardiolipin by transferring a phosphatidyl group from a second CDP-diacylglycerol to PG. It requires a divalent metal cation cofactor.

References
PMID 3027100, PMID 3755721, PMID 3015943, PMID 1721057, PMID 16682971, PMID 16141072